490.6 (emmamglass/Bacterial_Pathogens_GENRE_Database): Metabolism of xenobiotics by cytochrome P450
Organism: Neisseria sicca
20 reactions and 7 genes.
The model file names no subsystems; reactions are grouped by the subsystem or pathway that their identifiers have in BiGG, VMH, KEGG or MetaCyc, so a group may be only a fragment of its pathway.
The model names genes by KEGG entries, such as azq:G3580_12090. These are probably homologs, not this organism's own genes.

- 2,3-Epoxyaflatoxin B1 + GSH <=> Aflatoxin B1exo-8,9-epoxide-GSH in the cytosol. glutathione-S-transferase (EC 2.5.1.18), encoded by azq:G3580_12090 or nsi:A6J88_07635 or calo:Cal7507_4477 or nsi:A6J88_07435.
- 2,2-Dichlorooxirane + GSH <=> 2-(S-Glutathionyl)acetyl chloride + Cl- + H+ in the cytosol. 1,1-Dichloroethylene-Epoxide:Glutathione S-(Chloroepoxyethyl)Transferase [2-(S-Glutathionyl)Acetyl-Chloride-Forming] (EC 2.5.1.18), encoded by azq:G3580_12090 or nsi:A6J88_07635 or calo:Cal7507_4477 or nsi:A6J88_07435.
- TCE + GSH <=> DCVG + H+ + Cl- in the cytosol. Trichloroethene:Glutathione S-(1,2-Dichlorovinyl)Transferase (EC 2.5.1.18), encoded by azq:G3580_12090 or nsi:A6J88_07635 or calo:Cal7507_4477 or nsi:A6J88_07435.
- GSH + 2-(S-Glutathionyl)acetyl chloride <=> 2-(S-Glutathionyl)acetyl glutathione + H+ + Cl- in the cytosol. 2-(S-Glutathionyl)Acetyl-Chloride:Glutathione 2-(S-Glutathionyl)Acetyltransferase (EC 2.5.1.18), encoded by azq:G3580_12090 or nsi:A6J88_07635 or calo:Cal7507_4477 or nsi:A6J88_07435.
- Chloroacetyl chloride + GSH <=> S-(2-Chloroacetyl)glutathione + H+ + Cl- in the cytosol. Chloroacetyl-Chloride:Glutathione S-Chloroacetyltransferase (EC 2.5.1.18), encoded by azq:G3580_12090 or nsi:A6J88_07635 or calo:Cal7507_4477 or nsi:A6J88_07435.
- 1-Nitronaphthalene-5,6-oxide + GSH <=> 1-Nitro-5-hydroxy-6-glutathionyl-5,6-dihydronaphthalene in the cytosol. 1-Nitro-5-Hydroxy-6-Glutathionyl-5,6-Dihydronaphthalene Glutathione-Lyase (Epoxide-Forming) (EC 2.5.1.18), encoded by azq:G3580_12090 or nsi:A6J88_07635 or calo:Cal7507_4477 or nsi:A6J88_07435.
- 1-Nitronaphthalene-7,8-oxide + GSH <=> 1-Nitro-7-hydroxy-8-glutathionyl-7,8-dihydronaphthalene in the cytosol. 1-Nitro-7-Hydroxy-8-Glutathionyl-7,8-Dihydronaphthalene Glutathione-Lyase (Epoxide-Forming) (EC 2.5.1.18), encoded by azq:G3580_12090 or nsi:A6J88_07635 or calo:Cal7507_4477 or nsi:A6J88_07435.
- Bromobenzene-2,3-oxide + GSH <=> 2,3-Dihydro-2-S-glutathionyl-3-hydroxy bromobenzene in the cytosol. 2,3-Dihydro-2-S-Glutathionyl-3-Hydroxy Bromobenzene Glutathione-Lyase (Epoxide-Forming) (EC 2.5.1.18), encoded by azq:G3580_12090 or nsi:A6J88_07635 or calo:Cal7507_4477 or nsi:A6J88_07435.
- Benzo[a]pyrene-cis-7,8-dihydrodiol + GSH <=> 7,8-Dihydro-7-hydroxy-8-S-glutathionyl-benzo[a]pyrene + H2O in the cytosol. 7,8-dihydro-7-hydroxy-8-S-glutathionyl-benzo[a]pyrene hydrolase (EC 2.5.1.18), encoded by azq:G3580_12090 or nsi:A6J88_07635 or calo:Cal7507_4477 or nsi:A6J88_07435.
- (1S,2R)-Naphthalene epoxide + GSH <=> (1S)-Hydroxy-(2S)-glutathionyl-1,2-dihydronaphthalene in the cytosol. (1S)-Hydroxy-(2S)-Glutathionyl-1,2-Dihydronaphthalene Glutathione-Lyase (Epoxide-Forming) (EC 2.5.1.18), encoded by azq:G3580_12090 or nsi:A6J88_07635 or calo:Cal7507_4477 or nsi:A6J88_07435.
- 2,2-Dichloroacetaldehyde + GSH <=> S-(2,2-Dichloro-1-hydroxy)ethyl glutathione in the cytosol. S-(2,2-Dichloro-1-Hydroxy)Ethyl-Glutathione 2,2-Dichloroacetaldehyde-Lyase (Glutathione-Forming) (EC 2.5.1.18), encoded by azq:G3580_12090 or nsi:A6J88_07635 or calo:Cal7507_4477 or nsi:A6J88_07435.
- Benzo[a]pyrene-4,5-oxide + GSH <=> 4,5-Dihydro-4-hydroxy-5-S-glutathionyl-benzo[a]pyrene in the cytosol. 4,5-Dihydro-4-Hydroxy-5-S-Glutathionyl-Benzo[A]Pyrene Glutathione-Lyase (Epoxide-Forming) (EC 2.5.1.18), encoded by azq:G3580_12090 or nsi:A6J88_07635 or calo:Cal7507_4477 or nsi:A6J88_07435.
- 2-Bromoacetaldehyde + GSH <=> HBr + S-(Formylmethyl)glutathione + H+ in the cytosol. 2-Bromoacetaldehyde:Glutathione S-(Formylmethyl)Transferase (EC 2.5.1.18), encoded by azq:G3580_12090 or nsi:A6J88_07635 or calo:Cal7507_4477 or nsi:A6J88_07435.
- 1,2-Dibromoethane + GSH <=> Glutathione episulfonium ion + H+ + 2 HBr in the cytosol. 1,2-Dibromoethane:Glutathione Ethylenetransferase (EC 2.5.1.18), encoded by azq:G3580_12090 or nsi:A6J88_07635 or calo:Cal7507_4477 or nsi:A6J88_07435.
- GSH + (1S,2R)-Naphthalene epoxide <=> (1R)-Glutathionyl-(2R)-hydroxy-1,2-dihydronaphthalene in the cytosol. (1R)-Glutathionyl-(2R)-Hydroxy-1,2-Dihydronaphthalene Glutathione-Lyase (Epoxide-Forming) (EC 2.5.1.18), encoded by azq:G3580_12090 or nsi:A6J88_07635 or calo:Cal7507_4477 or nsi:A6J88_07435.
- Bromobenzene-3,4-oxide + GSH <=> 3,4-Dihydro-3-hydroxy-4-S-glutathionyl bromobenzene in the cytosol. 3,4-Dihydro-3-Hydroxy-4-S-Glutathionyl Bromobenzene Glutathione-Lyase (Epoxide-Forming) (EC 2.5.1.18), encoded by azq:G3580_12090 or nsi:A6J88_07635 or calo:Cal7507_4477 or nsi:A6J88_07435.
- GSH + 1-Nitronaphthalene-5,6-oxide <=> 1-Nitro-5-glutathionyl-6-hydroxy-5,6-dihydronaphthalene in the cytosol. 1-Nitro-5-Glutathionyl-6-Hydroxy-5,6-Dihydronaphthalene Glutathione-Lyase (Epoxide-Forming) (EC 2.5.1.18), encoded by azq:G3580_12090 or nsi:A6J88_07635 or calo:Cal7507_4477 or nsi:A6J88_07435.
- (1R,2S)-Naphthalene epoxide + GSH <=> (1R)-Hydroxy-(2R)-glutathionyl-1,2-dihydronaphthalene in the cytosol. (1R)-Hydroxy-(2R)-Glutathionyl-1,2-Dihydronaphthalene Glutathione-Lyase (Epoxide-Forming) (EC 2.5.1.18), encoded by azq:G3580_12090 or nsi:A6J88_07635 or calo:Cal7507_4477 or nsi:A6J88_07435.
- GSH + 1-Nitronaphthalene-7,8-oxide <=> 1-Nitro-7-glutathionyl-8-hydroxy-7,8-dihydronaphthalene in the cytosol. 1-Nitro-7-Glutathionyl-8-Hydroxy-7,8-Dihydronaphthalene Glutathione-Lyase (Epoxide-Forming) (EC 2.5.1.18), encoded by azq:G3580_12090 or nsi:A6J88_07635 or calo:Cal7507_4477 or nsi:A6J88_07435.
- Chloral hydrate + NADH + H+ <=> Trichloroethanol + H2O + NAD in the cytosol. Trichloroethanol:NAD+ oxidoreductase (EC 1.1.1.1), encoded by std:SPPN_10495 or nsi:A6J88_08110 or nsi:A6J88_06180.